Phenylalanine, tyrosine and tryptophan biosynthesis in an organism or community that the file does not name
Subsystem of C_reinhardtii_iCre1355_auto (ankueken/network_reduction_by_balanced_complexes), a genome-scale metabolic model of an organism or community that the file does not name. It holds 22 reactions.
The model file names no subsystems; reactions are grouped by the subsystem or pathway that their identifiers have in BiGG, VMH, KEGG or MetaCyc, so a group may be only a fragment of its pathway.

1. D-glyceraldehyde-3-phosphate lyase (G3PL), EC 4.1.2.8, 4.2.1.20
   C'-(3-Indolyl)-glycerol 3-phosphate → Glyceraldehyde 3-phosphate + Indole  (chloroplast)

2. L-serine hydro-lyase (adding indole; L-tryptophan-forming), chloroplast (TRPS2h), EC 4.2.1.122, 4.2.1.20
   Indole + L-Serine → H2O + L-Tryptophan  (chloroplast)

3. L-serine hydrolyase (SERH), EC 4.2.1.20
   C'-(3-Indolyl)-glycerol 3-phosphate + L-Serine → Glyceraldehyde 3-phosphate + H2O + L-Tryptophan  (chloroplast)

4. Prephenate transaminase (AROAT)
   L-Glutamate + Prephenate → 2-Oxoglutarate + aro_L + H+  (cytosol)

5. Chorismate mutase (CHRM_f), EC 5.4.99.5
   Chorismate → Prephenate  (chloroplast)

6. Chorismate mutase (CHRM_b), EC 5.4.99.5
   Prephenate → Chorismate  (chloroplast)

7. Anthrnailate synthase (ATNS), EC 4.1.3.27
   Chorismate + L-Glutamine → Anthranilate + L-Glutamate + H+ + Pyruvate  (chloroplast)

8. N-(5-Phospho-D-ribosyl)anthranilate:pyrophosphate phosphoribosyl-transferase (ANTPPT), EC 2.4.2.18
   Anthranilate + 5-Phospho-alpha-D-ribose 1-diphosphate → H+ + Diphosphate + N-(5-Phospho-D-ribosyl)anthranilate  (chloroplast)

9. Phosphoribosylanthranilate isomerase (PRAI_f), EC 5.3.1.24
   N-(5-Phospho-D-ribosyl)anthranilate → 1-(2-Carboxyphenylamino)-1-deoxy-D-ribulose 5-phosphate  (chloroplast)

10. Phosphoribosylanthranilate isomerase (PRAI_b), EC 5.3.1.24
   1-(2-Carboxyphenylamino)-1-deoxy-D-ribulose 5-phosphate → N-(5-Phospho-D-ribosyl)anthranilate  (chloroplast)

11. Tyrosine transaminase, chloroplast (TYRTAh_f), EC 2.6.1.1, 2.6.1.5, 2.6.1.57
   3-(4-Hydroxyphenyl)pyruvate + L-Glutamate → 2-Oxoglutarate + L-Tyrosine  (chloroplast)

12. Tyrosine transaminase, chloroplast (TYRTAh_b), EC 2.6.1.1, 2.6.1.5, 2.6.1.57
   2-Oxoglutarate + L-Tyrosine → 3-(4-Hydroxyphenyl)pyruvate + L-Glutamate  (chloroplast)

13. Anthranilate synthase, ammonia (ATNS_nh4), EC 4.1.3.27
   Chorismate + Ammonium → Anthranilate + H+ + H2O + Pyruvate  (chloroplast)

14. 3-deydroquinate dehydratase (DQDH_f), EC 4.2.1.10
   3-Dehydroquinate → 3-Dehydroshikimate + H2O  (chloroplast)

15. Shikimate dehydrogenase (SKDH_f), EC 1.1.1.25, 1.1.1.282
   3-Dehydroshikimate + H+ + Nicotinamide adenine dinucleotide phosphate - reduced → Nicotinamide adenine dinucleotide phosphate + Shikimate  (chloroplast)

16. Shikimate kinase (SKK), EC 2.7.1.71
   ATP C10H12N5O13P3 + Shikimate → ADP C10H12N5O10P2 + H+ + Shikimate 5-phosphate  (chloroplast)

17. 3-phosphoshikimate 1-carboxyvinyltransferase (PSCIT_f), EC 2.5.1.19
   Phosphoenolpyruvate + Shikimate 5-phosphate → 5-O-(1-Carboxyvinyl)-3-phosphoshikimate + Phosphate  (chloroplast)

18. Chorismate synthase (CHRS), EC 4.2.3.5
   5-O-(1-Carboxyvinyl)-3-phosphoshikimate → Chorismate + Phosphate  (chloroplast)

19. 3-phosphoshikimate 1-carboxyvinyltransferase (PSCIT_b), EC 2.5.1.19
   5-O-(1-Carboxyvinyl)-3-phosphoshikimate + Phosphate → Phosphoenolpyruvate + Shikimate 5-phosphate  (chloroplast)

20. 3-deoxy-7-phosphoheptulonate synthase (DPHS), EC 2.5.1.54
   D-Erythrose 4-phosphate + H2O + Phosphoenolpyruvate → 2-Dehydro-3-deoxy-D-arabino-heptonate 7-phosphate + Phosphate  (chloroplast)

21. Shikimate dehydrogenase (SKDH_b), EC 1.1.1.25, 1.1.1.282
   Nicotinamide adenine dinucleotide phosphate + Shikimate → 3-Dehydroshikimate + H+ + Nicotinamide adenine dinucleotide phosphate - reduced  (chloroplast)

22. 3-deydroquinate dehydratase (DQDH_b), EC 4.2.1.10
   3-Dehydroshikimate + H2O → 3-Dehydroquinate  (chloroplast)